Cysteine and methionine metabolism in Gardnerella vaginalis
Subsystem of 2702.105 (emmamglass/bacterialvaginosis_interactions), a genome-scale metabolic model of Gardnerella vaginalis. It holds 15 reactions and 17 genes.
The model file names no subsystems; reactions are grouped by the subsystem or pathway that their identifiers have in BiGG, VMH, KEGG or MetaCyc, so a group may be only a fragment of its pathway.
Identifiers like mpl:Mpal_1220 are KEGG genes, often of other species, which seem to stand in for this genome's matching genes.

reaction | equation | compartment | EC | gene rule | PMID
Serine Acetyltransferase | Acetyl-CoA + L-Serine <-> O-Acetyl-L-serine + CoA | cytosol | 2.3.1.30 | mpl:Mpal_1220 or gvg:HMPREF0421_21032 | -
Cysteine Synthase | H2S + O-Acetyl-L-serine -> Acetate + L-Cysteine | cytosol | 2.5.1.47, 2.5.1.65 | gvg:HMPREF0421_21031 or pfla:Pflav_073950 | -
CGT | L-Glutamate + Mercaptopyruvate <-> 2-Oxoglutarate + L-Cysteine | cytosol | 2.6.1.1, 2.6.1.3 | gvg:HMPREF0421_20325 | -
L-Cysteate:2-oxoglutarate aminotransferase | L-Cysteate + 2-Oxoglutarate <-> 3-Sulfopyruvate + L-Glutamate | cytosol | 2.6.1.1 | gvg:HMPREF0421_20325 | -
3-Sulfino-L-Alanine:2-Oxoglutarate Aminotransferase | 3-Sulfinoalanine + 2-Oxoglutarate <-> 3-Sulfinopyruvate + L-Glutamate | cytosol | 2.6.1.1 | gvg:HMPREF0421_20325 | -
5'-methylthioadenosine nucleosidase | 5-Methylthioadenosine + H2O <-> 5-Methylthio-D-ribose + Adenine | cytosol | 3.2.2.16, 3.2.2.9 | gvg:HMPREF0421_20349 or gvg:HMPREF0421_20379 | -
S-Adenosyl-L-homocysteine homocysteinylribohydrolase | S-Adenosyl-homocysteine + H2O <-> S-Ribosylhomocysteine + Adenine | cytosol | 3.2.2.9 | gvg:HMPREF0421_20349 or gvg:HMPREF0421_20379 | -
S-(5-deoxy-D-ribos-5-yl)-L-homocysteine homocysteine-lyase[(4S)-4,5-dihydroxypentan-2,3-dione-forming] | S-Ribosylhomocysteine -> N-(3-Oxododecanoyl)homoserine lactone + Homocysteine | cytosol | 4.4.1.21 | gvg:HMPREF0421_20913 | -
5-Methyltetrahydropteroyltriglutamate---Homocysteine S-Methyltransferase | 5-Methyltetrahydropteroyltri-L-glutamate + Homocysteine -> Tetrahydropteroyltri-L-glutamate + L-Methionine | cytosol | 2.1.1.14 | gvh:HMPREF9231_0819 | -
5-Methyltetrahydrofolate:L-homocysteine S-methyltransferase | Homocysteine + 5-Methyltetrahydrofolate <-> L-Methionine + Tetrahydrofolate | cytosol | 2.1.1.13 | daa:AKL17_2636 | -
Methionine Adenosyltransferase | H2O + ATP + L-Methionine -> Phosphate + PPi + S-Adenosyl-L-methionine + H+ | cytosol | 2.5.1.6 | gvg:HMPREF0421_20762 | -
DNA (cytosine-5-)-methyltransferase | DNA cytosine + S-Adenosyl-L-methionine <-> DNA 5-methylcytosine + S-Adenosyl-homocysteine + H+ | cytosol | 2.1.1.37 | ank:AnaeK_3948 or gvg:HMPREF0421_21313 | -
ADENOSYLHOMOCYSTEINASE-RXN | H2O + S-Adenosyl-homocysteine <-> Homocysteine + Adenosine | cytosol | 3.3.1.1 | gvg:HMPREF0421_20382 | -
L-Serine hydro-lyase (deaminating) | L-Serine <-> Dehydroalanine + H2O | cytosol | 4.3.1.17 | gvg:HMPREF0421_20456 | -
3-Mercaptolactate:NAD+ oxidoreductase | 3-Mercaptolactate + NAD <-> Mercaptopyruvate + NADH + H+ | cytosol | 1.1.1.27 | gvg:HMPREF0421_20719 or gvg:HMPREF0421_20527 | -